Porphyrin and chlorophyll metabolism in Saccharomyces cerevisiae S288C
Subsystem of The Consensus Genome-Scale Metabolic Model of Yeast (hongzhonglu/digital_cell_course), a genome-scale metabolic model of Saccharomyces cerevisiae S288C. It holds 12 reactions and 20 genes.

1. 5-aminolevulinate synthase, EC 2.3.1.37
   H+ + L-glycine + succinyl-CoA → 5-aminolevulinate + CO2 + CoA  (mitochondrion)
   Genes: HEM1 [YDR232W]

2. porphobilinogen synthase, EC 4.2.1.24
   2 5-aminolevulinate → H+ + 2 H2O + porphobilinogen  (cytoplasm)
   Genes: HEM2 [YGL040C]

3. hydroxymethylbilane synthase, EC 2.5.1.61
   H2O + 4 porphobilinogen → 4 ammonium + preuroporphyrinogen  (cytoplasm)
   Genes: HEM3 [YDL205C]

4. uroporphyrinogen-III synthase, EC 4.2.1.75
   preuroporphyrinogen → H2O + uroporphyrinogen III  (cytoplasm)
   Genes: HEM4 [YOR278W]

5. uroporphyrinogen decarboxylase (uroporphyrinogen III), EC 4.1.1.37
   4 H+ + uroporphyrinogen III → 4 CO2 + coproporphyrinogen III  (cytoplasm)
   Genes: HEM12 [YDR047W]

6. coproporphyrinogen oxidase (O2 required), EC 1.3.3.3
   coproporphyrinogen III + 2 H+ + oxygen → 2 CO2 + 2 H2O + protoporphyrinogen  (cytoplasm)
   Genes: HEM13 [YDR044W]

7. protoporphyrinogen oxidase, EC 1.3.3.4
   3 oxygen + 2 protoporphyrinogen → 6 H2O + 2 protoporphyrin  (mitochondrion)
   Genes: HEM14 [YER014W]

8. ferrochelatase, EC 4.99.1.1
   iron(2+) + protoporphyrin → ferroheme b + 2 H+  (mitochondrion)
   Genes: HEM15 [YOR176W]

9. Heme O synthase, EC 2.5.1.-
   farnesyl diphosphate + ferroheme b + H2O → diphosphate + heme o  (mitochondrion)
   Genes: COX10 [YPL172C]
   Evidence: PMID 11788607

10. heme O monooxygenase, EC 1.18.1.6
   heme o + NADH + oxygen → H2O + heme a + NAD  (mitochondrion)
   Genes: COX15 [YER141W] or (ARH1 [YDR376W] and YAH1 [YPL252C])
   Evidence: PMID 11788607

11. Fe(II):oxygen oxidoreductase; Fe2+:oxygen oxidoreductase, EC 1.16.3.1
   4 H+ + 4 iron(2+) + oxygen ⇌ 2 H2O + 4 iron(3+)  (mitochondrion)
   Genes: YFH1 [YDL120W]
   Note: added after new annotation (PR #142)

12. Fe(II):NADP+ oxidoreductase, EC 1.16.1.7
   NADPH [cytoplasm] + 2 iron(3+) [extracellular] ⇌ H+ [cytoplasm] + 2 iron(2+) [cytoplasm] + NADP(+) [cytoplasm]
   Genes: FRE8 [YLR047C] or FRE2 [YKL220C] or FRE1 [YLR214W] or FRE4 [YNR060W] or FRE7 [YOL152W] or FRE3 [YOR381W] or FRE5 [YOR384W]
   Note: added after new annotation (PR #142)

Genes: HEM1, HEM13, HEM15, COX15, ARH1, YAH1, COX10, HEM3, HEM2, HEM14, HEM12, HEM4, YFH1, FRE8, FRE2, FRE1, FRE4, FRE7, FRE3, FRE5